One subsystem of filtered-Reactions.tbl (DriesClose/Validation-PaRMMoSaHN), a genome-scale metabolic model of an organism or community that the file does not name: 15 reactions and 4 genes.

1. Adenosine:phosphate alpha-D-ribosyltransferase, EC 2.4.2.1
   Phosphate + Adenosine <-> Adenine + Ribose 1-phosphate  (cytosol)
   Genes: BCPNCO_10610
   KEGG R01561; MetaNetX MNXR103343

2. AMP:diphosphate phospho-D-ribosyltransferase, EC 2.4.2.7
   PRPP + Adenine -> PPi + H+ + AMP  (cytosol)
   Genes: BCPNCO_11640 or BCPNCO_16360
   KEGG R00190; MetaNetX MNXR95482

3. Deoxyadenosine:orthophosphate ribosyltransferase, EC 2.4.2.1
   Phosphate + Deoxyadenosine <-> Adenine + deoxyribose-1-phosphate  (cytosol)
   Genes: BCPNCO_10610
   KEGG R02557; MetaNetX MNXR103344

4. Deoxyguanosine:orthophosphate ribosyltransferase, EC 2.4.2.2, 2.4.2.4
   Phosphate + Deoxyguanosine <-> Guanine + deoxyribose-1-phosphate  (cytosol)
   Genes: BCPNCO_08025 or BCPNCO_10610
   KEGG R01969; MetaNetX MNXR103346

5. GMP:diphosphate 5-phospho-alpha-D-ribosyltransferase, EC 2.4.2.7
   PRPP + Guanine -> PPi + H+ + GMP  (cytosol)
   Genes: BCPNCO_11640 or BCPNCO_16360
   KEGG R01229; MetaNetX MNXR100409

6. guanosine:phosphate alpha-D-ribosyltransferase, EC 2.4.2.1
   Phosphate + Guanosine <-> Ribose 1-phosphate + Guanine  (cytosol)
   Genes: BCPNCO_10610
   KEGG R02147; MetaNetX MNXR103345

7. inosine:phosphate alpha-D-ribosyltransferase, EC 2.4.2.1
   Phosphate + Inosine <-> Ribose 1-phosphate + HYXN  (cytosol)
   Genes: BCPNCO_10610
   KEGG R01863; MetaNetX MNXR103347

8. Deoxyinosine:orthophosphate ribosyltransferase, EC 2.4.2.2, 2.4.2.4
   Phosphate + Deoxyinosine <-> HYXN + deoxyribose-1-phosphate  (cytosol)
   Genes: BCPNCO_08025 or BCPNCO_10610
   KEGG R02748; MetaNetX MNXR103348

9. deoxyuridine:orthophosphate 2-deoxy-D-ribosyltransferase, EC 2.4.2.2, 2.4.2.4
   Phosphate + Deoxyuridine <-> Uracil + deoxyribose-1-phosphate  (cytosol)
   Genes: BCPNCO_08025 or BCPNCO_10610
   KEGG R02484; MetaNetX MNXR97818

10. purine-nucleoside:phosphate ribosyltransferase, EC 2.4.2.1
   Phosphate + Nebularine <-> Ribose 1-phosphate + Purine  (cytosol)
   Genes: BCPNCO_10610
   KEGG R08368; MetaNetX MNXR103350

11. N-Ribosylnicotinamide:orthophosphate ribosyltransferase, EC 2.4.2.1
   Phosphate + N-Ribosylnicotinamide -> H+ + Ribose 1-phosphate + Nicotinamide  (cytosol)
   Genes: BCPNCO_10610
   KEGG R02294; MetaNetX MNXR103048

12. Nicotinate D-ribonucleoside:orthophosphate ribosyltransferase, EC 2.4.2.1
   Phosphate + Nicotinate D-ribonucleoside -> H+ + Ribose 1-phosphate + Niacin  (cytosol)
   Genes: BCPNCO_10610
   KEGG R02295; MetaNetX MNXR102011

13. Xanthosine:orthophosphate ribosyltransferase, EC 2.4.2.1
   Phosphate + Xanthosine -> Ribose 1-phosphate + XAN  (cytosol)
   Genes: BCPNCO_10610
   KEGG R02297; MetaNetX MNXR103349

14. 1-(5'-Phosphoribosyl)-5-amino-4-imidazolecarboxamide:pyrophosphate phosphoribosyltransferase, EC 2.4.2.7
   PRPP + 5-Amino-4-imidazolecarboxyamide -> PPi + H+ + AICAR  (cytosol)
   Genes: BCPNCO_11640
   KEGG R04378; MetaNetX MNXR95483

15. adenine phosphoribosyltransferase, EC 2.4.2.7
   PPi + H+ + AICAR <-> PRPP + C04051  (cytosol)
   Genes: BCPNCO_11640
   KEGG R04378; MetaNetX MNXR95483

Subsystem: adenine and adenosine salvage I